One subsystem of ecModel_batch (SysBioChalmers/EnzymeConstrained_humanModels), a genome-scale metabolic model of Homo sapiens: 3148 reactions and 340 genes (part 1 of 14).

reaction | equation | compartment | EC | gene rule | PMID
HMR_7300 | (alpha-D-mannosyl)7-beta-D-mannosyl-diacetylchitobiosyl-L-asparagine, isoform B (protein) [endoplasmic reticulum] → (alpha-D-mannosyl)7-beta-D-mannosyl-diacetylchitobiosyl-L-asparagine, isoform B (protein) [Golgi apparatus] | several | - | - | -
HMR_0004 | 1-acylglycerol-chylomicron pool [extracellular] → 1-acylglycerol-chylomicron pool [cytosol] | several | - | - | -
HMR_0009 | 1-acylglycerol-VLDL pool [extracellular] → 1-acylglycerol-VLDL pool [cytosol] | several | - | - | -
HMR 0015 | NEFA blood pool in → 0.0048 (10Z)-heptadecenoic acid + 0.0016 (11Z,14Z)-eicosadienoic acid + 0.0016 (11Z,14Z,17Z)-eicosatrienoic acid + 0.0001 (13Z)-eicosenoic acid + 0.0001 (13Z)-octadecenoic acid + 0.0001 (13Z,16Z)-docosadienoic acid + 0.0001 (4Z,7Z,10Z,13Z,16Z)-DPA + 0.0001 (6Z,9Z)-octadecadienoic acid + 0.0001 (6Z,9Z,12Z,15Z,18Z)-TPA + 0.0001 (6Z,9Z,12Z,15Z,18Z,21Z)-THA + 0.0001 (7Z)-octadecenoic acid + 0.0001 (7Z)-tetradecenoic acid + 0.0001 (9E)-tetradecenoic acid + 0.0001 (9Z,12Z,15Z,18Z)-TTA + 0.0001 (9Z,12Z,15Z,18Z,21Z)-TPA + 0.0001 10,13,16,19-docosatetraenoic acid + 0.0001 10,13,16-docosatriynoic acid + 0.0001 12,15,18,21-tetracosatetraenoic acid + 0.0001 13,16,19-docosatrienoic acid + 0.0001 7-palmitoleic acid + 0.0001 8,11-eicosadienoic acid + 0.0001 9-eicosenoic acid + 0.0001 9-heptadecylenic acid + 0.0017 adrenic acid + 0.0137 arachidonate + 0.0007 behenic acid + 0.0005 cerotic acid + 0.0001 cis-cetoleic acid + 0.0002 cis-erucic acid + 0.0001 cis-gondoic acid + 0.0001 cis-vaccenic acid + 0.0046 DHA + 0.0025 dihomo-gamma-linolenate + 0.0019 DPA + 0.0011 eicosanoate + 0.0001 elaidate + 0.002 EPA + 0.0048 gamma-linolenate + 0.0001 henicosanoic acid + 0.0034 lauric acid + 0.0012 lignocerate + 0.071 linoleate + 0.0005 linolenate + 0.0056 margaric acid + 0.0005 mead acid + 0.0283 myristic acid + 0.0003 nervonic acid + 0.0001 nonadecylic acid + 0.3746 oleate + 0.0001 omega-3-arachidonic acid + 0.2949 palmitate + 0.0686 palmitolate + 0.003 pentadecylic acid + 0.0001 physeteric acid + 0.1031 stearate + 0.0001 stearidonic acid + 0.0002 tricosanoic acid + 0.0001 tridecylic acid + 0.0001 ximenic acid | extracellular | - | - | -
(arm) | (10Z)-heptadecenoic acid → pmet_HMR_0240 | extracellular | - | FABP3 or SLC27A1 or SLC27A3 or FABP5 or SLC27A4 | -
(No1) | 4.6296e-05 prot_P05413 [extracellular] + pmet_HMR_0240 [extracellular] → (10Z)-heptadecenoic acid [cytosol] | several | - | FABP3 | -
HMR 0243 | (10Z)-heptadecenoic acid [cytosol] + ATP [cytosol] + H2O [cytosol] → (10Z)-heptadecenoic acid [extracellular] + ADP [cytosol] + H+ [cytosol] + Pi [cytosol] | several | - | ABCA1 | -
(No2) | 4.6296e-05 prot_Q6PCB7 [extracellular] + pmet_HMR_0240 [extracellular] → (10Z)-heptadecenoic acid [cytosol] | several | - | SLC27A1 | -
(No3) | 4.6296e-05 prot_Q5K4L6 [extracellular] + pmet_HMR_0240 [extracellular] → (10Z)-heptadecenoic acid [cytosol] | several | - | SLC27A3 | -
(No4) | 4.6296e-05 prot_Q01469 [extracellular] + pmet_HMR_0240 [extracellular] → (10Z)-heptadecenoic acid [cytosol] | several | - | FABP5 | -
(No5) | 4.6296e-05 prot_Q6P1M0 [extracellular] + pmet_HMR_0240 [extracellular] → (10Z)-heptadecenoic acid [cytosol] | several | - | SLC27A4 | -
(arm) | (11Z,14Z)-eicosadienoic acid → pmet_HMR_0428 | extracellular | - | FABP3 or SLC27A1 or SLC27A3 or FABP5 or SLC27A4 | -
(No1) | 4.6296e-05 prot_P05413 [extracellular] + pmet_HMR_0428 [extracellular] → (11Z,14Z)-eicosadienoic acid [cytosol] | several | - | FABP3 | -
HMR 0431 | (11Z,14Z)-eicosadienoic acid [cytosol] + ATP [cytosol] + H2O [cytosol] → (11Z,14Z)-eicosadienoic acid [extracellular] + ADP [cytosol] + H+ [cytosol] + Pi [cytosol] | several | - | ABCA1 | -
(No2) | 4.6296e-05 prot_Q6PCB7 [extracellular] + pmet_HMR_0428 [extracellular] → (11Z,14Z)-eicosadienoic acid [cytosol] | several | - | SLC27A1 | -
(No3) | 4.6296e-05 prot_Q5K4L6 [extracellular] + pmet_HMR_0428 [extracellular] → (11Z,14Z)-eicosadienoic acid [cytosol] | several | - | SLC27A3 | -
(No4) | 4.6296e-05 prot_Q01469 [extracellular] + pmet_HMR_0428 [extracellular] → (11Z,14Z)-eicosadienoic acid [cytosol] | several | - | FABP5 | -
(No5) | 4.6296e-05 prot_Q6P1M0 [extracellular] + pmet_HMR_0428 [extracellular] → (11Z,14Z)-eicosadienoic acid [cytosol] | several | - | SLC27A4 | -
(arm) | (11Z,14Z,17Z)-eicosatrienoic acid → pmet_HMR_0380 | extracellular | - | FABP3 or SLC27A1 or SLC27A3 or FABP5 or SLC27A4 | -
(No1) | 4.6296e-05 prot_P05413 [extracellular] + pmet_HMR_0380 [extracellular] → (11Z,14Z,17Z)-eicosatrienoic acid [cytosol] | several | - | FABP3 | -
HMR 0383 | (11Z,14Z,17Z)-eicosatrienoic acid [cytosol] + ATP [cytosol] + H2O [cytosol] → (11Z,14Z,17Z)-eicosatrienoic acid [extracellular] + ADP [cytosol] + H+ [cytosol] + Pi [cytosol] | several | - | ABCA1 | -
(No2) | 4.6296e-05 prot_Q6PCB7 [extracellular] + pmet_HMR_0380 [extracellular] → (11Z,14Z,17Z)-eicosatrienoic acid [cytosol] | several | - | SLC27A1 | -
(No3) | 4.6296e-05 prot_Q5K4L6 [extracellular] + pmet_HMR_0380 [extracellular] → (11Z,14Z,17Z)-eicosatrienoic acid [cytosol] | several | - | SLC27A3 | -
(No4) | 4.6296e-05 prot_Q01469 [extracellular] + pmet_HMR_0380 [extracellular] → (11Z,14Z,17Z)-eicosatrienoic acid [cytosol] | several | - | FABP5 | -
(No5) | 4.6296e-05 prot_Q6P1M0 [extracellular] + pmet_HMR_0380 [extracellular] → (11Z,14Z,17Z)-eicosatrienoic acid [cytosol] | several | - | SLC27A4 | -
(arm) | (13Z)-eicosenoic acid → pmet_HMR_0288 | extracellular | - | FABP3 or SLC27A1 or SLC27A3 or FABP5 or SLC27A4 | -
(No1) | 4.6296e-05 prot_P05413 [extracellular] + pmet_HMR_0288 [extracellular] → (13Z)-eicosenoic acid [cytosol] | several | - | FABP3 | -
HMR 0291 | (13Z)-eicosenoic acid [cytosol] + ATP [cytosol] + H2O [cytosol] → (13Z)-eicosenoic acid [extracellular] + ADP [cytosol] + H+ [cytosol] + Pi [cytosol] | several | - | ABCA1 | -
(No2) | 4.6296e-05 prot_Q6PCB7 [extracellular] + pmet_HMR_0288 [extracellular] → (13Z)-eicosenoic acid [cytosol] | several | - | SLC27A1 | -
(No3) | 4.6296e-05 prot_Q5K4L6 [extracellular] + pmet_HMR_0288 [extracellular] → (13Z)-eicosenoic acid [cytosol] | several | - | SLC27A3 | -
(No4) | 4.6296e-05 prot_Q01469 [extracellular] + pmet_HMR_0288 [extracellular] → (13Z)-eicosenoic acid [cytosol] | several | - | FABP5 | -
(No5) | 4.6296e-05 prot_Q6P1M0 [extracellular] + pmet_HMR_0288 [extracellular] → (13Z)-eicosenoic acid [cytosol] | several | - | SLC27A4 | -
(arm) | (13Z)-octadecenoic acid → pmet_HMR_0254 | extracellular | - | FABP3 or SLC27A1 or SLC27A3 or FABP5 or SLC27A4 | -
(No1) | 4.6296e-05 prot_P05413 [extracellular] + pmet_HMR_0254 [extracellular] → (13Z)-octadecenoic acid [cytosol] | several | - | FABP3 | -
HMR 0257 | (13Z)-octadecenoic acid [cytosol] + ATP [cytosol] + H2O [cytosol] → (13Z)-octadecenoic acid [extracellular] + ADP [cytosol] + H+ [cytosol] + Pi [cytosol] | several | - | ABCA1 | -
(No2) | 4.6296e-05 prot_Q6PCB7 [extracellular] + pmet_HMR_0254 [extracellular] → (13Z)-octadecenoic acid [cytosol] | several | - | SLC27A1 | -
(No3) | 4.6296e-05 prot_Q5K4L6 [extracellular] + pmet_HMR_0254 [extracellular] → (13Z)-octadecenoic acid [cytosol] | several | - | SLC27A3 | -
(No4) | 4.6296e-05 prot_Q01469 [extracellular] + pmet_HMR_0254 [extracellular] → (13Z)-octadecenoic acid [cytosol] | several | - | FABP5 | -
(No5) | 4.6296e-05 prot_Q6P1M0 [extracellular] + pmet_HMR_0254 [extracellular] → (13Z)-octadecenoic acid [cytosol] | several | - | SLC27A4 | -
(arm) | (13Z,16Z)-docosadienoic acid → pmet_HMR_0432 | extracellular | - | FABP3 or SLC27A1 or SLC27A3 or FABP5 or SLC27A4 | -
(No1) | 4.6296e-05 prot_P05413 [extracellular] + pmet_HMR_0432 [extracellular] → (13Z,16Z)-docosadienoic acid [cytosol] | several | - | FABP3 | -
HMR 0435 | (13Z,16Z)-docosadienoic acid [cytosol] + ATP [cytosol] + H2O [cytosol] → (13Z,16Z)-docosadienoic acid [extracellular] + ADP [cytosol] + H+ [cytosol] + Pi [cytosol] | several | - | ABCA1 | -
(No2) | 4.6296e-05 prot_Q6PCB7 [extracellular] + pmet_HMR_0432 [extracellular] → (13Z,16Z)-docosadienoic acid [cytosol] | several | - | SLC27A1 | -
(No3) | 4.6296e-05 prot_Q5K4L6 [extracellular] + pmet_HMR_0432 [extracellular] → (13Z,16Z)-docosadienoic acid [cytosol] | several | - | SLC27A3 | -
(No4) | 4.6296e-05 prot_Q01469 [extracellular] + pmet_HMR_0432 [extracellular] → (13Z,16Z)-docosadienoic acid [cytosol] | several | - | FABP5 | -
(No5) | 4.6296e-05 prot_Q6P1M0 [extracellular] + pmet_HMR_0432 [extracellular] → (13Z,16Z)-docosadienoic acid [cytosol] | several | - | SLC27A4 | -
(arm) | (4Z,7Z,10Z,13Z,16Z)-DPA → pmet_HMR_0424 | extracellular | - | FABP3 or SLC27A1 or SLC27A3 or FABP5 or SLC27A4 | -
(No1) | 4.6296e-05 prot_P05413 [extracellular] + pmet_HMR_0424 [extracellular] → (4Z,7Z,10Z,13Z,16Z)-DPA [cytosol] | several | - | FABP3 | -
HMR 0427 | (4Z,7Z,10Z,13Z,16Z)-DPA [cytosol] + ATP [cytosol] + H2O [cytosol] → (4Z,7Z,10Z,13Z,16Z)-DPA [extracellular] + ADP [cytosol] + H+ [cytosol] + Pi [cytosol] | several | - | ABCA1 | -
(No2) | 4.6296e-05 prot_Q6PCB7 [extracellular] + pmet_HMR_0424 [extracellular] → (4Z,7Z,10Z,13Z,16Z)-DPA [cytosol] | several | - | SLC27A1 | -
(No3) | 4.6296e-05 prot_Q5K4L6 [extracellular] + pmet_HMR_0424 [extracellular] → (4Z,7Z,10Z,13Z,16Z)-DPA [cytosol] | several | - | SLC27A3 | -
(No4) | 4.6296e-05 prot_Q01469 [extracellular] + pmet_HMR_0424 [extracellular] → (4Z,7Z,10Z,13Z,16Z)-DPA [cytosol] | several | - | FABP5 | -
(No5) | 4.6296e-05 prot_Q6P1M0 [extracellular] + pmet_HMR_0424 [extracellular] → (4Z,7Z,10Z,13Z,16Z)-DPA [cytosol] | several | - | SLC27A4 | -
(arm) | (6Z,9Z)-octadecadienoic acid → pmet_HMR_0274 | extracellular | - | FABP3 or SLC27A1 or SLC27A3 or FABP5 or SLC27A4 | -
(No1) | 4.6296e-05 prot_P05413 [extracellular] + pmet_HMR_0274 [extracellular] → (6Z,9Z)-octadecadienoic acid [cytosol] | several | - | FABP3 | -
HMR 0277 | (6Z,9Z)-octadecadienoic acid [cytosol] + ATP [cytosol] + H2O [cytosol] → (6Z,9Z)-octadecadienoic acid [extracellular] + ADP [cytosol] + H+ [cytosol] + Pi [cytosol] | several | - | ABCA1 | -
(No2) | 4.6296e-05 prot_Q6PCB7 [extracellular] + pmet_HMR_0274 [extracellular] → (6Z,9Z)-octadecadienoic acid [cytosol] | several | - | SLC27A1 | -
(No3) | 4.6296e-05 prot_Q5K4L6 [extracellular] + pmet_HMR_0274 [extracellular] → (6Z,9Z)-octadecadienoic acid [cytosol] | several | - | SLC27A3 | -
(No4) | 4.6296e-05 prot_Q01469 [extracellular] + pmet_HMR_0274 [extracellular] → (6Z,9Z)-octadecadienoic acid [cytosol] | several | - | FABP5 | -
(No5) | 4.6296e-05 prot_Q6P1M0 [extracellular] + pmet_HMR_0274 [extracellular] → (6Z,9Z)-octadecadienoic acid [cytosol] | several | - | SLC27A4 | -
(arm) | (6Z,9Z,12Z,15Z,18Z)-TPA → pmet_HMR_0420 | extracellular | - | FABP3 or SLC27A1 or SLC27A3 or FABP5 or SLC27A4 | -
(No1) | 4.6296e-05 prot_P05413 [extracellular] + pmet_HMR_0420 [extracellular] → (6Z,9Z,12Z,15Z,18Z)-TPA [cytosol] | several | - | FABP3 | -
HMR 0423 | (6Z,9Z,12Z,15Z,18Z)-TPA [cytosol] + ATP [cytosol] + H2O [cytosol] → (6Z,9Z,12Z,15Z,18Z)-TPA [extracellular] + ADP [cytosol] + H+ [cytosol] + Pi [cytosol] | several | - | ABCA1 | -
(No2) | 4.6296e-05 prot_Q6PCB7 [extracellular] + pmet_HMR_0420 [extracellular] → (6Z,9Z,12Z,15Z,18Z)-TPA [cytosol] | several | - | SLC27A1 | -
(No3) | 4.6296e-05 prot_Q5K4L6 [extracellular] + pmet_HMR_0420 [extracellular] → (6Z,9Z,12Z,15Z,18Z)-TPA [cytosol] | several | - | SLC27A3 | -
(No4) | 4.6296e-05 prot_Q01469 [extracellular] + pmet_HMR_0420 [extracellular] → (6Z,9Z,12Z,15Z,18Z)-TPA [cytosol] | several | - | FABP5 | -
(No5) | 4.6296e-05 prot_Q6P1M0 [extracellular] + pmet_HMR_0420 [extracellular] → (6Z,9Z,12Z,15Z,18Z)-TPA [cytosol] | several | - | SLC27A4 | -
(arm) | (6Z,9Z,12Z,15Z,18Z,21Z)-THA → pmet_HMR_0372 | extracellular | - | FABP3 or SLC27A1 or SLC27A3 or FABP5 or SLC27A4 | -
(No1) | 4.6296e-05 prot_P05413 [extracellular] + pmet_HMR_0372 [extracellular] → (6Z,9Z,12Z,15Z,18Z,21Z)-THA [cytosol] | several | - | FABP3 | -
HMR 0375 | (6Z,9Z,12Z,15Z,18Z,21Z)-THA [cytosol] + ATP [cytosol] + H2O [cytosol] → (6Z,9Z,12Z,15Z,18Z,21Z)-THA [extracellular] + ADP [cytosol] + H+ [cytosol] + Pi [cytosol] | several | - | ABCA1 | -
(No2) | 4.6296e-05 prot_Q6PCB7 [extracellular] + pmet_HMR_0372 [extracellular] → (6Z,9Z,12Z,15Z,18Z,21Z)-THA [cytosol] | several | - | SLC27A1 | -
(No3) | 4.6296e-05 prot_Q5K4L6 [extracellular] + pmet_HMR_0372 [extracellular] → (6Z,9Z,12Z,15Z,18Z,21Z)-THA [cytosol] | several | - | SLC27A3 | -
(No4) | 4.6296e-05 prot_Q01469 [extracellular] + pmet_HMR_0372 [extracellular] → (6Z,9Z,12Z,15Z,18Z,21Z)-THA [cytosol] | several | - | FABP5 | -
(No5) | 4.6296e-05 prot_Q6P1M0 [extracellular] + pmet_HMR_0372 [extracellular] → (6Z,9Z,12Z,15Z,18Z,21Z)-THA [cytosol] | several | - | SLC27A4 | -
(arm) | (7Z)-octadecenoic acid → pmet_HMR_0270 | extracellular | - | FABP3 or SLC27A1 or SLC27A3 or FABP5 or SLC27A4 | -
(No1) | 4.6296e-05 prot_P05413 [extracellular] + pmet_HMR_0270 [extracellular] → (7Z)-octadecenoic acid [cytosol] | several | - | FABP3 | -
HMR 0273 | (7Z)-octadecenoic acid [cytosol] + ATP [cytosol] + H2O [cytosol] → (7Z)-octadecenoic acid [extracellular] + ADP [cytosol] + H+ [cytosol] + Pi [cytosol] | several | - | ABCA1 | -
(No2) | 4.6296e-05 prot_Q6PCB7 [extracellular] + pmet_HMR_0270 [extracellular] → (7Z)-octadecenoic acid [cytosol] | several | - | SLC27A1 | -
(No3) | 4.6296e-05 prot_Q5K4L6 [extracellular] + pmet_HMR_0270 [extracellular] → (7Z)-octadecenoic acid [cytosol] | several | - | SLC27A3 | -
(No4) | 4.6296e-05 prot_Q01469 [extracellular] + pmet_HMR_0270 [extracellular] → (7Z)-octadecenoic acid [cytosol] | several | - | FABP5 | -
(No5) | 4.6296e-05 prot_Q6P1M0 [extracellular] + pmet_HMR_0270 [extracellular] → (7Z)-octadecenoic acid [cytosol] | several | - | SLC27A4 | -
(arm) | (7Z)-tetradecenoic acid → pmet_HMR_0203 | extracellular | - | FABP3 or SLC27A1 or SLC27A3 or FABP5 or SLC27A4 | -
(No1) | 4.6296e-05 prot_P05413 [extracellular] + pmet_HMR_0203 [extracellular] → (7Z)-tetradecenoic acid [cytosol] | several | - | FABP3 | -
HMR 0207 | (7Z)-tetradecenoic acid [cytosol] + ATP [cytosol] + H2O [cytosol] → (7Z)-tetradecenoic acid [extracellular] + ADP [cytosol] + H+ [cytosol] + Pi [cytosol] | several | - | ABCA1 | -
(No2) | 4.6296e-05 prot_Q6PCB7 [extracellular] + pmet_HMR_0203 [extracellular] → (7Z)-tetradecenoic acid [cytosol] | several | - | SLC27A1 | -
(No3) | 4.6296e-05 prot_Q5K4L6 [extracellular] + pmet_HMR_0203 [extracellular] → (7Z)-tetradecenoic acid [cytosol] | several | - | SLC27A3 | -
(No4) | 4.6296e-05 prot_Q01469 [extracellular] + pmet_HMR_0203 [extracellular] → (7Z)-tetradecenoic acid [cytosol] | several | - | FABP5 | -
(No5) | 4.6296e-05 prot_Q6P1M0 [extracellular] + pmet_HMR_0203 [extracellular] → (7Z)-tetradecenoic acid [cytosol] | several | - | SLC27A4 | -
(arm) | (9E)-tetradecenoic acid → pmet_HMR_0199 | extracellular | - | FABP3 or SLC27A1 or SLC27A3 or FABP5 or SLC27A4 | -
(No1) | 4.6296e-05 prot_P05413 [extracellular] + pmet_HMR_0199 [extracellular] → (9E)-tetradecenoic acid [cytosol] | several | - | FABP3 | -
HMR_0202 | (9E)-tetradecenoic acid [cytosol] + ATP [cytosol] + H2O [cytosol] → (9E)-tetradecenoic acid [extracellular] + ADP [cytosol] + H+ [cytosol] + Pi [cytosol] | several | - | ABCA1 | -
(No2) | 4.6296e-05 prot_Q6PCB7 [extracellular] + pmet_HMR_0199 [extracellular] → (9E)-tetradecenoic acid [cytosol] | several | - | SLC27A1 | -
(No3) | 4.6296e-05 prot_Q5K4L6 [extracellular] + pmet_HMR_0199 [extracellular] → (9E)-tetradecenoic acid [cytosol] | several | - | SLC27A3 | -
(No4) | 4.6296e-05 prot_Q01469 [extracellular] + pmet_HMR_0199 [extracellular] → (9E)-tetradecenoic acid [cytosol] | several | - | FABP5 | -
(No5) | 4.6296e-05 prot_Q6P1M0 [extracellular] + pmet_HMR_0199 [extracellular] → (9E)-tetradecenoic acid [cytosol] | several | - | SLC27A4 | -
(arm) | (9Z,12Z,15Z,18Z)-TTA → pmet_HMR_0416 | extracellular | - | FABP3 or SLC27A1 or SLC27A3 or FABP5 or SLC27A4 | -
(No1) | 4.6296e-05 prot_P05413 [extracellular] + pmet_HMR_0416 [extracellular] → (9Z,12Z,15Z,18Z)-TTA [cytosol] | several | - | FABP3 | -
HMR 0419 | (9Z,12Z,15Z,18Z)-TTA [cytosol] + ATP [cytosol] + H2O [cytosol] → (9Z,12Z,15Z,18Z)-TTA [extracellular] + ADP [cytosol] + H+ [cytosol] + Pi [cytosol] | several | - | ABCA1 | -
(No2) | 4.6296e-05 prot_Q6PCB7 [extracellular] + pmet_HMR_0416 [extracellular] → (9Z,12Z,15Z,18Z)-TTA [cytosol] | several | - | SLC27A1 | -
(No3) | 4.6296e-05 prot_Q5K4L6 [extracellular] + pmet_HMR_0416 [extracellular] → (9Z,12Z,15Z,18Z)-TTA [cytosol] | several | - | SLC27A3 | -
(No4) | 4.6296e-05 prot_Q01469 [extracellular] + pmet_HMR_0416 [extracellular] → (9Z,12Z,15Z,18Z)-TTA [cytosol] | several | - | FABP5 | -
(No5) | 4.6296e-05 prot_Q6P1M0 [extracellular] + pmet_HMR_0416 [extracellular] → (9Z,12Z,15Z,18Z)-TTA [cytosol] | several | - | SLC27A4 | -
(arm) | (9Z,12Z,15Z,18Z,21Z)-TPA → pmet_HMR_0368 | extracellular | - | FABP3 or SLC27A1 or SLC27A3 or FABP5 or SLC27A4 | -
(No1) | 4.6296e-05 prot_P05413 [extracellular] + pmet_HMR_0368 [extracellular] → (9Z,12Z,15Z,18Z,21Z)-TPA [cytosol] | several | - | FABP3 | -
HMR 0371 | (9Z,12Z,15Z,18Z,21Z)-TPA [cytosol] + ATP [cytosol] + H2O [cytosol] → (9Z,12Z,15Z,18Z,21Z)-TPA [extracellular] + ADP [cytosol] + H+ [cytosol] + Pi [cytosol] | several | - | ABCA1 | -
(No2) | 4.6296e-05 prot_Q6PCB7 [extracellular] + pmet_HMR_0368 [extracellular] → (9Z,12Z,15Z,18Z,21Z)-TPA [cytosol] | several | - | SLC27A1 | -
(No3) | 4.6296e-05 prot_Q5K4L6 [extracellular] + pmet_HMR_0368 [extracellular] → (9Z,12Z,15Z,18Z,21Z)-TPA [cytosol] | several | - | SLC27A3 | -
(No4) | 4.6296e-05 prot_Q01469 [extracellular] + pmet_HMR_0368 [extracellular] → (9Z,12Z,15Z,18Z,21Z)-TPA [cytosol] | several | - | FABP5 | -
(No5) | 4.6296e-05 prot_Q6P1M0 [extracellular] + pmet_HMR_0368 [extracellular] → (9Z,12Z,15Z,18Z,21Z)-TPA [cytosol] | several | - | SLC27A4 | -
(arm) | 10,13,16,19-docosatetraenoic acid → pmet_HMR_0388 | extracellular | - | FABP3 or SLC27A1 or SLC27A3 or FABP5 or SLC27A4 | -
(No1) | 4.6296e-05 prot_P05413 [extracellular] + pmet_HMR_0388 [extracellular] → 10,13,16,19-docosatetraenoic acid [cytosol] | several | - | FABP3 | -
HMR 0391 | 10,13,16,19-docosatetraenoic acid [cytosol] + ATP [cytosol] + H2O [cytosol] → 10,13,16,19-docosatetraenoic acid [extracellular] + ADP [cytosol] + H+ [cytosol] + Pi [cytosol] | several | - | ABCA1 | -
(No2) | 4.6296e-05 prot_Q6PCB7 [extracellular] + pmet_HMR_0388 [extracellular] → 10,13,16,19-docosatetraenoic acid [cytosol] | several | - | SLC27A1 | -
(No3) | 4.6296e-05 prot_Q5K4L6 [extracellular] + pmet_HMR_0388 [extracellular] → 10,13,16,19-docosatetraenoic acid [cytosol] | several | - | SLC27A3 | -
(No4) | 4.6296e-05 prot_Q01469 [extracellular] + pmet_HMR_0388 [extracellular] → 10,13,16,19-docosatetraenoic acid [cytosol] | several | - | FABP5 | -
(No5) | 4.6296e-05 prot_Q6P1M0 [extracellular] + pmet_HMR_0388 [extracellular] → 10,13,16,19-docosatetraenoic acid [cytosol] | several | - | SLC27A4 | -
(arm) | 10,13,16-docosatriynoic acid → pmet_HMR_0436 | extracellular | - | FABP3 or SLC27A1 or SLC27A3 or FABP5 or SLC27A4 | -
(No1) | 4.6296e-05 prot_P05413 [extracellular] + pmet_HMR_0436 [extracellular] → 10,13,16-docosatriynoic acid [cytosol] | several | - | FABP3 | -
HMR 0439 | 10,13,16-docosatriynoic acid [cytosol] + ATP [cytosol] + H2O [cytosol] → 10,13,16-docosatriynoic acid [extracellular] + ADP [cytosol] + H+ [cytosol] + Pi [cytosol] | several | - | ABCA1 | -
(No2) | 4.6296e-05 prot_Q6PCB7 [extracellular] + pmet_HMR_0436 [extracellular] → 10,13,16-docosatriynoic acid [cytosol] | several | - | SLC27A1 | -
(No3) | 4.6296e-05 prot_Q5K4L6 [extracellular] + pmet_HMR_0436 [extracellular] → 10,13,16-docosatriynoic acid [cytosol] | several | - | SLC27A3 | -
(No4) | 4.6296e-05 prot_Q01469 [extracellular] + pmet_HMR_0436 [extracellular] → 10,13,16-docosatriynoic acid [cytosol] | several | - | FABP5 | -
(No5) | 4.6296e-05 prot_Q6P1M0 [extracellular] + pmet_HMR_0436 [extracellular] → 10,13,16-docosatriynoic acid [cytosol] | several | - | SLC27A4 | -
(arm) | 12,15,18,21-tetracosatetraenoic acid → pmet_HMR_0392 | extracellular | - | FABP3 or SLC27A1 or SLC27A3 or FABP5 or SLC27A4 | -
(No1) | 4.6296e-05 prot_P05413 [extracellular] + pmet_HMR_0392 [extracellular] → 12,15,18,21-tetracosatetraenoic acid [cytosol] | several | - | FABP3 | -
HMR 0395 | 12,15,18,21-tetracosatetraenoic acid [cytosol] + ATP [cytosol] + H2O [cytosol] → 12,15,18,21-tetracosatetraenoic acid [extracellular] + ADP [cytosol] + H+ [cytosol] + Pi [cytosol] | several | - | ABCA1 | -
(No2) | 4.6296e-05 prot_Q6PCB7 [extracellular] + pmet_HMR_0392 [extracellular] → 12,15,18,21-tetracosatetraenoic acid [cytosol] | several | - | SLC27A1 | -
(No3) | 4.6296e-05 prot_Q5K4L6 [extracellular] + pmet_HMR_0392 [extracellular] → 12,15,18,21-tetracosatetraenoic acid [cytosol] | several | - | SLC27A3 | -
(No4) | 4.6296e-05 prot_Q01469 [extracellular] + pmet_HMR_0392 [extracellular] → 12,15,18,21-tetracosatetraenoic acid [cytosol] | several | - | FABP5 | -
(No5) | 4.6296e-05 prot_Q6P1M0 [extracellular] + pmet_HMR_0392 [extracellular] → 12,15,18,21-tetracosatetraenoic acid [cytosol] | several | - | SLC27A4 | -
(arm) | 13,16,19-docosatrienoic acid → pmet_HMR_0384 | extracellular | - | FABP3 or SLC27A1 or SLC27A3 or FABP5 or SLC27A4 | -
(No1) | 4.6296e-05 prot_P05413 [extracellular] + pmet_HMR_0384 [extracellular] → 13,16,19-docosatrienoic acid [cytosol] | several | - | FABP3 | -
HMR 0387 | 13,16,19-docosatrienoic acid [cytosol] + ATP [cytosol] + H2O [cytosol] → 13,16,19-docosatrienoic acid [extracellular] + ADP [cytosol] + H+ [cytosol] + Pi [cytosol] | several | - | ABCA1 | -
(No2) | 4.6296e-05 prot_Q6PCB7 [extracellular] + pmet_HMR_0384 [extracellular] → 13,16,19-docosatrienoic acid [cytosol] | several | - | SLC27A1 | -
(No3) | 4.6296e-05 prot_Q5K4L6 [extracellular] + pmet_HMR_0384 [extracellular] → 13,16,19-docosatrienoic acid [cytosol] | several | - | SLC27A3 | -
(No4) | 4.6296e-05 prot_Q01469 [extracellular] + pmet_HMR_0384 [extracellular] → 13,16,19-docosatrienoic acid [cytosol] | several | - | FABP5 | -
(No5) | 4.6296e-05 prot_Q6P1M0 [extracellular] + pmet_HMR_0384 [extracellular] → 13,16,19-docosatrienoic acid [cytosol] | several | - | SLC27A4 | -
(arm) | 7-palmitoleic acid → pmet_HMR_0232 | extracellular | - | FABP3 or SLC27A1 or SLC27A3 or FABP5 or SLC27A4 | -
(No1) | 4.6296e-05 prot_P05413 [extracellular] + pmet_HMR_0232 [extracellular] → 7-palmitoleic acid [cytosol] | several | - | FABP3 | -
HMR 0235 | 7-palmitoleic acid [cytosol] + ATP [cytosol] + H2O [cytosol] → 7-palmitoleic acid [extracellular] + ADP [cytosol] + H+ [cytosol] + Pi [cytosol] | several | - | ABCA1 | -
(No2) | 4.6296e-05 prot_Q6PCB7 [extracellular] + pmet_HMR_0232 [extracellular] → 7-palmitoleic acid [cytosol] | several | - | SLC27A1 | -
(No3) | 4.6296e-05 prot_Q5K4L6 [extracellular] + pmet_HMR_0232 [extracellular] → 7-palmitoleic acid [cytosol] | several | - | SLC27A3 | -
(No4) | 4.6296e-05 prot_Q01469 [extracellular] + pmet_HMR_0232 [extracellular] → 7-palmitoleic acid [cytosol] | several | - | FABP5 | -
(No5) | 4.6296e-05 prot_Q6P1M0 [extracellular] + pmet_HMR_0232 [extracellular] → 7-palmitoleic acid [cytosol] | several | - | SLC27A4 | -
(arm) | 8,11-eicosadienoic acid → pmet_HMR_0300 | extracellular | - | FABP3 or SLC27A1 or SLC27A3 or FABP5 or SLC27A4 | -
(No1) | 4.6296e-05 prot_P05413 [extracellular] + pmet_HMR_0300 [extracellular] → 8,11-eicosadienoic acid [cytosol] | several | - | FABP3 | -
HMR 0303 | 8,11-eicosadienoic acid [cytosol] + ATP [cytosol] + H2O [cytosol] → 8,11-eicosadienoic acid [extracellular] + ADP [cytosol] + H+ [cytosol] + Pi [cytosol] | several | - | ABCA1 | -
(No2) | 4.6296e-05 prot_Q6PCB7 [extracellular] + pmet_HMR_0300 [extracellular] → 8,11-eicosadienoic acid [cytosol] | several | - | SLC27A1 | -
(No3) | 4.6296e-05 prot_Q5K4L6 [extracellular] + pmet_HMR_0300 [extracellular] → 8,11-eicosadienoic acid [cytosol] | several | - | SLC27A3 | -
(No4) | 4.6296e-05 prot_Q01469 [extracellular] + pmet_HMR_0300 [extracellular] → 8,11-eicosadienoic acid [cytosol] | several | - | FABP5 | -
(No5) | 4.6296e-05 prot_Q6P1M0 [extracellular] + pmet_HMR_0300 [extracellular] → 8,11-eicosadienoic acid [cytosol] | several | - | SLC27A4 | -
(arm) | 9-eicosenoic acid → pmet_HMR_0296 | extracellular | - | FABP3 or SLC27A1 or SLC27A3 or FABP5 or SLC27A4 | -
(No1) | 4.6296e-05 prot_P05413 [extracellular] + pmet_HMR_0296 [extracellular] → 9-eicosenoic acid [cytosol] | several | - | FABP3 | -
HMR 0299 | 9-eicosenoic acid [cytosol] + ATP [cytosol] + H2O [cytosol] → 9-eicosenoic acid [extracellular] + ADP [cytosol] + H+ [cytosol] + Pi [cytosol] | several | - | ABCA1 | -
(No2) | 4.6296e-05 prot_Q6PCB7 [extracellular] + pmet_HMR_0296 [extracellular] → 9-eicosenoic acid [cytosol] | several | - | SLC27A1 | -
(No3) | 4.6296e-05 prot_Q5K4L6 [extracellular] + pmet_HMR_0296 [extracellular] → 9-eicosenoic acid [cytosol] | several | - | SLC27A3 | -
(No4) | 4.6296e-05 prot_Q01469 [extracellular] + pmet_HMR_0296 [extracellular] → 9-eicosenoic acid [cytosol] | several | - | FABP5 | -
(No5) | 4.6296e-05 prot_Q6P1M0 [extracellular] + pmet_HMR_0296 [extracellular] → 9-eicosenoic acid [cytosol] | several | - | SLC27A4 | -
(arm) | 9-heptadecylenic acid → pmet_HMR_0244 | extracellular | - | FABP3 or SLC27A1 or SLC27A3 or FABP5 or SLC27A4 | -
(No1) | 4.6296e-05 prot_P05413 [extracellular] + pmet_HMR_0244 [extracellular] → 9-heptadecylenic acid [cytosol] | several | - | FABP3 | -
HMR 0247 | 9-heptadecylenic acid [cytosol] + ATP [cytosol] + H2O [cytosol] → 9-heptadecylenic acid [extracellular] + ADP [cytosol] + H+ [cytosol] + Pi [cytosol] | several | - | ABCA1 | -
(No2) | 4.6296e-05 prot_Q6PCB7 [extracellular] + pmet_HMR_0244 [extracellular] → 9-heptadecylenic acid [cytosol] | several | - | SLC27A1 | -
(No3) | 4.6296e-05 prot_Q5K4L6 [extracellular] + pmet_HMR_0244 [extracellular] → 9-heptadecylenic acid [cytosol] | several | - | SLC27A3 | -
(No4) | 4.6296e-05 prot_Q01469 [extracellular] + pmet_HMR_0244 [extracellular] → 9-heptadecylenic acid [cytosol] | several | - | FABP5 | -
(No5) | 4.6296e-05 prot_Q6P1M0 [extracellular] + pmet_HMR_0244 [extracellular] → 9-heptadecylenic acid [cytosol] | several | - | SLC27A4 | -
(arm) | adrenic acid → pmet_HMR_0412 | extracellular | - | FABP3 or SLC27A1 or SLC27A3 or FABP5 or SLC27A4 | -
(No1) | 4.6296e-05 prot_P05413 [extracellular] + pmet_HMR_0412 [extracellular] → adrenic acid [cytosol] | several | - | FABP3 | -
HMR 0415 | adrenic acid [cytosol] + ATP [cytosol] + H2O [cytosol] → ADP [cytosol] + adrenic acid [extracellular] + H+ [cytosol] + Pi [cytosol] | several | - | ABCA1 | -
(arm) | adrenic acid + Na+ → pmet_HMR_8944 | extracellular | - | SLC27A1 or SLC27A3 or SLC27A4 | -
(No1) | 4.6296e-05 prot_Q6PCB7 [extracellular] + pmet_HMR_8944 [extracellular] → adrenic acid [cytosol] + Na+ [cytosol] | several | - | SLC27A1 | -
(No2) | 4.6296e-05 prot_Q5K4L6 [extracellular] + pmet_HMR_8944 [extracellular] → adrenic acid [cytosol] + Na+ [cytosol] | several | - | SLC27A3 | -
(No3) | 4.6296e-05 prot_Q6P1M0 [extracellular] + pmet_HMR_8944 [extracellular] → adrenic acid [cytosol] + Na+ [cytosol] | several | - | SLC27A4 | -
(No2) | 4.6296e-05 prot_Q6PCB7 [extracellular] + pmet_HMR_0412 [extracellular] → adrenic acid [cytosol] | several | - | SLC27A1 | -
(No3) | 4.6296e-05 prot_Q5K4L6 [extracellular] + pmet_HMR_0412 [extracellular] → adrenic acid [cytosol] | several | - | SLC27A3 | -
(No4) | 4.6296e-05 prot_Q01469 [extracellular] + pmet_HMR_0412 [extracellular] → adrenic acid [cytosol] | several | - | FABP5 | -
(No5) | 4.6296e-05 prot_Q6P1M0 [extracellular] + pmet_HMR_0412 [extracellular] → adrenic acid [cytosol] | several | - | SLC27A4 | -
HMR_6218 | arachidonate [extracellular] + GSH [cytosol] + HCO3- [cytosol] → arachidonate [cytosol] + GSH [extracellular] + HCO3- [extracellular] | several | - | SLCO2A1 | -
HMR_0411 | arachidonate [cytosol] + ATP [cytosol] + H2O [cytosol] → ADP [cytosol] + arachidonate [extracellular] + H+ [cytosol] + Pi [cytosol] | several | - | ABCA1 | -
(arm) | arachidonate → pmet_HMR_0408 | extracellular | - | FABP3 or SLC27A1 or SLC27A3 or FABP5 or SLC27A4 | -
(No1) | 4.6296e-05 prot_P05413 [extracellular] + pmet_HMR_0408 [extracellular] → arachidonate [cytosol] | several | - | FABP3 | -
ATP-Binding Cassette (ABC) Tcdb:3.A.1.203.3 | arachidonate [cytosol] + ATP [cytosol] + H2O [cytosol] → ADP [cytosol] + arachidonate [peroxisome] + H+ [cytosol] + Pi [cytosol] | several | - | ABCD1 | -
(reversible) | arachidonate [cytosol] + GSH [extracellular] + HCO3- [extracellular] → arachidonate [extracellular] + GSH [cytosol] + HCO3- [cytosol] | several | - | SLCO2A1 | -
(arm) | arachidonate + Na+ → pmet_HMR_8943 | extracellular | - | SLC27A1 or SLC27A3 or SLC27A4 | -
(No1) | 4.6296e-05 prot_Q6PCB7 [extracellular] + pmet_HMR_8943 [extracellular] → arachidonate [cytosol] + Na+ [cytosol] | several | - | SLC27A1 | -
(No2) | 4.6296e-05 prot_Q5K4L6 [extracellular] + pmet_HMR_8943 [extracellular] → arachidonate [cytosol] + Na+ [cytosol] | several | - | SLC27A3 | -
(No3) | 4.6296e-05 prot_Q6P1M0 [extracellular] + pmet_HMR_8943 [extracellular] → arachidonate [cytosol] + Na+ [cytosol] | several | - | SLC27A4 | -
Arachidonate (N-C18:1) Transport by FATP (arm) | arachidonate [extracellular] + ATP [cytosol] + CoA [cytosol] → pmet_ARACHDFATPtc [extracellular] | several | - | SLC27A1 or SLC27A4 | -
Arachidonate (N-C18:1) Transport by FATP (No1) | 4.6296e-05 prot_Q6PCB7 [extracellular] + pmet_ARACHDFATPtc [extracellular] → AMP [cytosol] + arachidonyl-CoA [cytosol] + PPi [cytosol] | several | - | SLC27A1 | -
HMR_3014 | arachidonyl-CoA [cytosol] + ATP [cytosol] + H2O [cytosol] → ADP [cytosol] + arachidonyl-CoA [peroxisome] + H+ [cytosol] + Pi [cytosol] | several | - | IDH3G or PDZD4 or ABCD1 or SLC6A8 or SSR4 or BCAP31 or PLXNB3 or L1CAM | -
Arachidonate (N-C18:1) Transport by FATP (No2) | 4.6296e-05 prot_Q6P1M0 [extracellular] + pmet_ARACHDFATPtc [extracellular] → AMP [cytosol] + arachidonyl-CoA [cytosol] + PPi [cytosol] | several | - | SLC27A4 | -
HMR_5442 | ATP [cytosol] + GSH [cytosol] + H2O [cytosol] → ADP [cytosol] + GSH [extracellular] + H+ [cytosol] + Pi [cytosol] | several | - | ABCC5 | -
HMR_6220 | 20-hydroxy-arachidonate [cytosol] + GSH [extracellular] + HCO3- [extracellular] → 20-hydroxy-arachidonate [extracellular] + GSH [cytosol] + HCO3- [cytosol] | several | - | SLCO2A1 | -
(reversible) | 20-hydroxy-arachidonate [extracellular] + GSH [cytosol] + HCO3- [cytosol] → 20-hydroxy-arachidonate [cytosol] + GSH [extracellular] + HCO3- [extracellular] | several | - | SLCO2A1 | -
(reversible) | GSH [extracellular] + HCO3- [extracellular] + sulfoglycolithocholate [cytosol] → GSH [cytosol] + HCO3- [cytosol] + sulfoglycolithocholate [extracellular] | several | - | SLCO1A2 and SLCO1B3 | -
HMR_6066 | GSH [cytosol] + HCO3- [cytosol] + sulfoglycolithocholate [extracellular] → GSH [extracellular] + HCO3- [extracellular] + sulfoglycolithocholate [cytosol] | several | - | SLCO1A2 and SLCO1B3 | -
(reversible) | GSH [extracellular] + HCO3- [extracellular] + sulfotaurolithocholate [cytosol] → GSH [cytosol] + HCO3- [cytosol] + sulfotaurolithocholate [extracellular] | several | - | SLCO1A2 and SLCO1B3 | -
HMR_6067 | GSH [cytosol] + HCO3- [cytosol] + sulfotaurolithocholate [extracellular] → GSH [extracellular] + HCO3- [extracellular] + sulfotaurolithocholate [cytosol] | several | - | SLCO1A2 and SLCO1B3 | -
(reversible) | GSH [extracellular] + HCO3- [extracellular] + LTD4 [cytosol] → GSH [cytosol] + HCO3- [cytosol] + LTD4 [extracellular] | several | - | SLCO2A1 | -
HMR_6219 | GSH [cytosol] + HCO3- [cytosol] + LTD4 [extracellular] → GSH [extracellular] + HCO3- [extracellular] + LTD4 [cytosol] | several | - | SLCO2A1 | -
(reversible) | GSH [extracellular] + HCO3- [extracellular] + leukotriene A4 [cytosol] → GSH [cytosol] + HCO3- [cytosol] + leukotriene A4 [extracellular] | several | - | SLCO2A1 | -
HMR_6221 | GSH [cytosol] + HCO3- [cytosol] + leukotriene A4 [extracellular] → GSH [extracellular] + HCO3- [extracellular] + leukotriene A4 [cytosol] | several | - | SLCO2A1 | -
(reversible) | GSH [extracellular] + HCO3- [extracellular] + leukotriene B4 [cytosol] → GSH [cytosol] + HCO3- [cytosol] + leukotriene B4 [extracellular] | several | - | SLCO2A1 | -
HMR_6222 | GSH [cytosol] + HCO3- [cytosol] + leukotriene B4 [extracellular] → GSH [extracellular] + HCO3- [extracellular] + leukotriene B4 [cytosol] | several | - | SLCO2A1 | -
(reversible) | GSH [extracellular] + HCO3- [extracellular] + leukotriene F4 [cytosol] → GSH [cytosol] + HCO3- [cytosol] + leukotriene F4 [extracellular] | several | - | SLCO2A1 | -
HMR_6223 | GSH [cytosol] + HCO3- [cytosol] + leukotriene F4 [extracellular] → GSH [extracellular] + HCO3- [extracellular] + leukotriene F4 [cytosol] | several | - | SLCO2A1 | -
(reversible) | GSH [extracellular] + HCO3- [extracellular] + prostaglandin A1 [cytosol] → GSH [cytosol] + HCO3- [cytosol] + prostaglandin A1 [extracellular] | several | - | SLCO2A1 | -
HMR_6224 | GSH [cytosol] + HCO3- [cytosol] + prostaglandin A1 [extracellular] → GSH [extracellular] + HCO3- [extracellular] + prostaglandin A1 [cytosol] | several | - | SLCO2A1 | -
(reversible) | GSH [extracellular] + HCO3- [extracellular] + prostaglandin A2 [cytosol] → GSH [cytosol] + HCO3- [cytosol] + prostaglandin A2 [extracellular] | several | - | SLCO2A1 | -
HMR_6225 | GSH [cytosol] + HCO3- [cytosol] + prostaglandin A2 [extracellular] → GSH [extracellular] + HCO3- [extracellular] + prostaglandin A2 [cytosol] | several | - | SLCO2A1 | -
(reversible) | GSH [extracellular] + HCO3- [extracellular] + prostaglandin B1 [cytosol] → GSH [cytosol] + HCO3- [cytosol] + prostaglandin B1 [extracellular] | several | - | SLCO2A1 | -
HMR_6226 | GSH [cytosol] + HCO3- [cytosol] + prostaglandin B1 [extracellular] → GSH [extracellular] + HCO3- [extracellular] + prostaglandin B1 [cytosol] | several | - | SLCO2A1 | -
(reversible) | GSH [extracellular] + HCO3- [extracellular] + prostaglandin B2 [cytosol] → GSH [cytosol] + HCO3- [cytosol] + prostaglandin B2 [extracellular] | several | - | SLCO2A1 | -
HMR_6227 | GSH [cytosol] + HCO3- [cytosol] + prostaglandin B2 [extracellular] → GSH [extracellular] + HCO3- [extracellular] + prostaglandin B2 [cytosol] | several | - | SLCO2A1 | -
(reversible) | GSH [extracellular] + HCO3- [extracellular] + prostaglandin C1 [cytosol] → GSH [cytosol] + HCO3- [cytosol] + prostaglandin C1 [extracellular] | several | - | SLCO2A1 | -
HMR_6228 | GSH [cytosol] + HCO3- [cytosol] + prostaglandin C1 [extracellular] → GSH [extracellular] + HCO3- [extracellular] + prostaglandin C1 [cytosol] | several | - | SLCO2A1 | -
(reversible) | GSH [extracellular] + HCO3- [extracellular] + prostaglandin C2 [cytosol] → GSH [cytosol] + HCO3- [cytosol] + prostaglandin C2 [extracellular] | several | - | SLCO2A1 | -
HMR_6229 | GSH [cytosol] + HCO3- [cytosol] + prostaglandin C2 [extracellular] → GSH [extracellular] + HCO3- [extracellular] + prostaglandin C2 [cytosol] | several | - | SLCO2A1 | -
(reversible) | GSH [extracellular] + HCO3- [extracellular] + prostaglandin D1 [cytosol] → GSH [cytosol] + HCO3- [cytosol] + prostaglandin D1 [extracellular] | several | - | SLCO2A1 | -
HMR_6230 | GSH [cytosol] + HCO3- [cytosol] + prostaglandin D1 [extracellular] → GSH [extracellular] + HCO3- [extracellular] + prostaglandin D1 [cytosol] | several | - | SLCO2A1 | -
(reversible) | GSH [extracellular] + HCO3- [extracellular] + prostaglandin D2 [cytosol] → GSH [cytosol] + HCO3- [cytosol] + prostaglandin D2 [extracellular] | several | - | SLCO2A1 | -
HMR_6231 | GSH [cytosol] + HCO3- [cytosol] + prostaglandin D2 [extracellular] → GSH [extracellular] + HCO3- [extracellular] + prostaglandin D2 [cytosol] | several | - | SLCO2A1 | -
(reversible) | GSH [extracellular] + HCO3- [extracellular] + prostaglandin D3 [cytosol] → GSH [cytosol] + HCO3- [cytosol] + prostaglandin D3 [extracellular] | several | - | SLCO2A1 | -
HMR_6232 | GSH [cytosol] + HCO3- [cytosol] + prostaglandin D3 [extracellular] → GSH [extracellular] + HCO3- [extracellular] + prostaglandin D3 [cytosol] | several | - | SLCO2A1 | -
(reversible) | GSH [extracellular] + HCO3- [extracellular] + prostaglandin E1 [cytosol] → GSH [cytosol] + HCO3- [cytosol] + prostaglandin E1 [extracellular] | several | - | SLCO2A1 | -
HMR_6233 | GSH [cytosol] + HCO3- [cytosol] + prostaglandin E1 [extracellular] → GSH [extracellular] + HCO3- [extracellular] + prostaglandin E1 [cytosol] | several | - | SLCO2A1 | -
(reversible) | GSH [extracellular] + HCO3- [extracellular] + prostaglandin E3 [cytosol] → GSH [cytosol] + HCO3- [cytosol] + prostaglandin E3 [extracellular] | several | - | SLCO2A1 | -
HMR_6234 | GSH [cytosol] + HCO3- [cytosol] + prostaglandin E3 [extracellular] → GSH [extracellular] + HCO3- [extracellular] + prostaglandin E3 [cytosol] | several | - | SLCO2A1 | -
(reversible) | GSH [extracellular] + HCO3- [extracellular] + prostaglandin F1alpha [cytosol] → GSH [cytosol] + HCO3- [cytosol] + prostaglandin F1alpha [extracellular] | several | - | SLCO2A1 | -

Subsystem: Transport reactions